One subsystem of Fig3A_workspace (cristalzucsd/Achromobacter_xylosoxidans), a genome-scale metabolic model of Achromobacter: 18 reactions and 16 genes.
The model file names no subsystems; reactions are grouped by the subsystem or pathway that their identifiers have in BiGG, VMH, KEGG or MetaCyc, so a group may be only a fragment of its pathway.

1. 4-(2-Aminoethyl)-1,2-benzenediol:oxygen oxidoreductase(deaminating)(flavin-containing), EC 1.4.3.21, 1.4.3.4, 1.4.9.2, 1.4.99.4
   Dopamine + H2O + O2 => 3,4-Dihydroxyphenylacetaldehyde + Hydrogen peroxide + Ammonium  (periplasm)

2. Agmatine deaminase, EC 3.5.3.12
   Agmatine + H2O => N-Carbamoylputrescine + Ammonium  (cytosol)

3. N-carbamoylputrescine amidohydrolase
   N-Carbamoylputrescine + 2 H2O + H+ => Bicarbonate + Ammonium + Putrescine  (cytosol)
   Genes: G_fig_222_273_peg_3413 [fig_222_273_peg_3413] or G_fig_222_273_peg_5139 [fig_222_273_peg_5139]

4. Cyanate aminohydrolase, EC 4.2.1.104
   Cyanate + 3 H+ + Bicarbonate => 2 CO2 + Ammonium  (cytosol)
   Genes: G_fig_222_273_peg_4160 [fig_222_273_peg_4160]

5. Urea carboxylase, EC 6.3.4.6
   ATP + Bicarbonate + Urea <=> ADP + Allophanate + H+ + Phosphate  (cytosol)
   Genes: G_fig_222_273_peg_5015 [fig_222_273_peg_5015] or G_fig_222_273_peg_516 [fig_222_273_peg_516]

6. Allophanate hydrolase, EC 3.5.1.54
   Allophanate + H2O + 3 H+ => 2 CO2 + 2 Ammonium  (cytosol)
   Genes: G_fig_222_273_peg_240 [fig_222_273_peg_240] or G_fig_222_273_peg_5015 [fig_222_273_peg_5015] or G_fig_222_273_peg_517 [fig_222_273_peg_517] or (G_fig_222_273_peg_240 [fig_222_273_peg_240] and G_fig_222_273_peg_516 [fig_222_273_peg_516]) or (G_fig_222_273_peg_516 [fig_222_273_peg_516] and G_fig_222_273_peg_517 [fig_222_273_peg_517])

7. Allantoinase, EC 3.5.2.5
   Allantoin + H2O => Allantoate + H+  (cytosol)
   Genes: G_fig_222_273_peg_1495 [fig_222_273_peg_1495] or G_fig_222_273_peg_5440 [fig_222_273_peg_5440]

8. R_ANDO1
   Anthranilate + 2 H+ + NADH + O2 => Catechol + CO2 + NAD+ + Ammonia  (cytosol)
   Genes: G_fig_222_273_peg_1030 [fig_222_273_peg_1030]

9. R_ANDO2
   Anthranilate + 2 H+ + NADPH + O2 => Catechol + CO2 + NADP+ + Ammonia  (cytosol)
   Genes: G_fig_222_273_peg_1030 [fig_222_273_peg_1030]

10. Glutamate dehydrogenase (NAD), EC 1.4.1.2, 1.4.1.3, 1.4.1.4
   L-Glutamate + H2O + NAD+ <=> 2-Oxoglutarate + 2 H+ + NADH + Ammonia  (cytosol)
   Genes: G_fig_222_273_peg_2695 [fig_222_273_peg_2695] or G_fig_222_273_peg_5782 [fig_222_273_peg_5782]

11. Carboxylic acid dissociation
   CO2 + H2O <=> Carbonic acid  (cytosol)
   Genes: G_fig_222_273_peg_2788 [fig_222_273_peg_2788]

12. Nitric oxide dioxygenase, EC 1.14.12.17
   NADH + 2 Nitric oxide + 2 O2 => H+ + NAD+ + 2 Nitrate  (cytosol)
   Genes: G_fig_222_273_peg_2299 [fig_222_273_peg_2299] or G_fig_222_273_peg_4994 [fig_222_273_peg_4994]

13. Nitrate reductase (NADH), EC 1.7.1.1, 1.7.1.2
   H+ + NADH + Nitrate => H2O + NAD+ + Nitrite  (cytosol)
   Genes: G_fig_222_273_peg_5169 [fig_222_273_peg_5169]

14. Nitrate reductase (Cytochrome c) periplasmic
   2 Ferrocytochrome C [cytosol] + 4 H+ [cytosol] + Nitrate [cytosol] => 2 Ferricytochrome c [cytosol] + H2O [cytosol] + 2 H+ [periplasm] + Nitrite [cytosol]

15. Nitric oxide dioxygenase, EC 1.14.12.17
   NADPH + 2 Nitric oxide + 2 O2 => H+ + NADP+ + 2 Nitrate  (cytosol)
   Genes: G_fig_222_273_peg_2299 [fig_222_273_peg_2299] or G_fig_222_273_peg_4994 [fig_222_273_peg_4994]

16. Phenethylamine oxidase, EC 1.4.3.21, 1.4.3.22, 1.4.3.4, 1.4.3.6
   H2O + O2 + Phenethylamine => Hydrogen peroxide + Ammonium + Phenylacetaldehyde  (periplasm)

17. Tyramine:oxygen oxidoreductase(deaminating)(flavin-containing) (periplasm), EC 1.4.3.21, 1.4.3.22, 1.4.3.4, 1.4.9.2, 1.4.99.4
   H2O + O2 + Tyramine => 4-Hydroxyphenylacetaldehyde + Hydrogen peroxide + Ammonium  (periplasm)

18. Ureidoglycolate hydrolase, EC 3.5.1.116, 3.5.3.19
   H2O + 2 H+ + (-)-Ureidoglycolate => CO2 + Glyoxylate + 2 Ammonium  (cytosol)

Genes: G_fig_222_273_peg_1495, G_fig_222_273_peg_5440, G_fig_222_273_peg_240, G_fig_222_273_peg_5015, G_fig_222_273_peg_517, G_fig_222_273_peg_516, G_fig_222_273_peg_1030, G_fig_222_273_peg_3413, G_fig_222_273_peg_5139, G_fig_222_273_peg_4160, G_fig_222_273_peg_2695, G_fig_222_273_peg_5782, G_fig_222_273_peg_2788, G_fig_222_273_peg_5169, G_fig_222_273_peg_2299, G_fig_222_273_peg_4994

Subsystem: Nitrogen metabolism